One subsystem of Model Exported from COBRA Toolbox (HerbertYao/algal-pcFBA), a genome-scale metabolic model of an organism or community that the file does not name: 4 reactions and 1 gene.
The model file names no subsystems; reactions are grouped by the subsystem or pathway that their identifiers have in BiGG, VMH, KEGG or MetaCyc, so a group may be only a fragment of its pathway.

- (4S)-4-hydroxy-2,3,4,5-tetrahydro-(2S)-dipicolinate + H+ + Reduced nicotinamide adenine dinucleotide phosphate <-> H2O + NADP+ + 2,3,4,5-Tetrahydrodipicolinate in the chloroplast. 2,3,4,5-tetrahydrodipicolinate:NADP+ 4-oxidoreductase (EC 1.17.1.8), no gene assigned.
- L-Glutamate + H2O + 2,3,4,5-Tetrahydrodipicolinate <-> 2-Oxoglutarate + LL-2,6-Diaminopimelate in the chloroplast. LL-2,6-diaminoheptanedioate:2-oxoglutarate aminotransferase (EC 2.6.1.83), encoded by CHLREDRAFT_129557.
- LL-2,6-Diaminopimelate <-> meso-2,6-Diaminopimelate in the chloroplast. LL-2,6-Diaminoheptanedioate 2-epimerase (EC 5.1.1.7), no gene assigned.
- meso-2,6-Diaminopimelate <-> CO2 + L-Lysine in the chloroplast. meso-2,6-diaminoheptanedioate carboxy-lyase (EC 4.1.1.20), no gene assigned.

Subsystem: Lysine biosynthesis